eciML1515-basic (HanhanXioyoge/ECOMAP): Glycerophospholipid metabolism (part 2 of 2)
Organism: Escherichia coli str. K-12 substr. MG1655
255 reactions and 26 genes.
The model file names no subsystems; reactions are grouped by the subsystem or pathway that their identifiers have in BiGG, VMH, KEGG or MetaCyc, so a group may be only a fragment of its pathway.

139. Lysophospholipase L2 (2-acylglycerophosphotidate, n-C18:0) (LPLIPAL2A180), EC 3.1.1.5
   2-octadecanoyl-sn-glycerol 3-phosphate + H2O + 0.699847 prot_pool → Glycerol 3-phosphate + 2 H+ + Octadecanoate (n-C18:0)  (cytosol)
   Genes: pldB [b3825]

140. Lysophospholipase L2 (2-acylglycerophosphotidate, n-C18:1) (LPLIPAL2A181)
   2-octadec-11-enoyl-sn-glycerol 3-phosphate + H2O + 0.699847 prot_pool → Glycerol 3-phosphate + 2 H+ + Octadecenoate (n-C18:1)  (cytosol)
   Genes: pldB [b3825]

141. Lysophospholipase L2 (2-acylglycerophosphoethanolamine, n-C12:0) (LPLIPAL2E120)
   2-Acyl-sn-glycero-3-phosphoethanolamine (n-C12:0) + H2O + 0.699847 prot_pool → Dodecanoate (n-C12:0) + Sn-Glycero-3-phosphoethanolamine + H+  (cytosol)
   Genes: pldB [b3825]

142. Lysophospholipase L2 (2-acylglycerophosphoethanolamine, n-C14:0) (LPLIPAL2E140)
   2-Acyl-sn-glycero-3-phosphoethanolamine (n-C14:0) + H2O + 0.699847 prot_pool → Sn-Glycero-3-phosphoethanolamine + H+ + Tetradecanoate (n-C14:0)  (cytosol)
   Genes: pldB [b3825]

143. Lysophospholipase L2 (2-acylglycerophosphoethanolamine, n-C14:1) (LPLIPAL2E141)
   2-Acyl-sn-glycero-3-phosphoethanolamine (n-C14:1) + H2O + 0.699847 prot_pool → Sn-Glycero-3-phosphoethanolamine + H+ + Tetradecenoate (n-C14:1)  (cytosol)
   Genes: pldB [b3825]

144. Lysophospholipase L2 (2-acylglycerophosphoethanolamine, n-C16:0) (LPLIPAL2E160), EC 3.1.1.5
   2-Acyl-sn-glycero-3-phosphoethanolamine (n-C16:0) + H2O + 0.699847 prot_pool → Sn-Glycero-3-phosphoethanolamine + H+ + Hexadecanoate (n-C16:0)  (cytosol)
   Genes: pldB [b3825]

145. Lysophospholipase L2 (2-acylglycerophosphoethanolamine, n-C16:1) (LPLIPAL2E161)
   2-Acyl-sn-glycero-3-phosphoethanolamine (n-C16:1) + H2O + 0.699847 prot_pool → Sn-Glycero-3-phosphoethanolamine + H+ + Hexadecenoate (n-C16:1)  (cytosol)
   Genes: pldB [b3825]

146. Lysophospholipase L2 (2-acylglycerophosphoethanolamine, n-C18:0) (LPLIPAL2E180), EC 3.1.1.5
   2-Acyl-sn-glycero-3-phosphoethanolamine (n-C18:0) + H2O + 0.699847 prot_pool → Sn-Glycero-3-phosphoethanolamine + H+ + Octadecanoate (n-C18:0)  (cytosol)
   Genes: pldB [b3825]

147. Lysophospholipase L2 (2-acylglycerophosphoethanolamine, n-C18:1) (LPLIPAL2E181)
   2-Acyl-sn-glycero-3-phosphoethanolamine (n-C18:1) + H2O + 0.699847 prot_pool → Sn-Glycero-3-phosphoethanolamine + H+ + Octadecenoate (n-C18:1)  (cytosol)
   Genes: pldB [b3825]

148. Lysophospholipase L2 (2-acylglycerophosphoglycerol, n-C12:0) (LPLIPAL2G120)
   2-Acyl-sn-glycero-3-phosphoglycerol (n-C12:0) + H2O + 0.699847 prot_pool → Dodecanoate (n-C12:0) + Glycerophosphoglycerol + H+  (cytosol)
   Genes: pldB [b3825]

149. Lysophospholipase L2 (2-acylglycerophosphoglycerol, n-C14:0) (LPLIPAL2G140)
   2-Acyl-sn-glycero-3-phosphoglycerol (n-C14:0) + H2O + 0.699847 prot_pool → Glycerophosphoglycerol + H+ + Tetradecanoate (n-C14:0)  (cytosol)
   Genes: pldB [b3825]

150. Lysophospholipase L2 (2-acylglycerophosphoglycerol, n-C14:1) (LPLIPAL2G141)
   2-Acyl-sn-glycero-3-phosphoglycerol (n-C14:1) + H2O + 0.699847 prot_pool → Glycerophosphoglycerol + H+ + Tetradecenoate (n-C14:1)  (cytosol)
   Genes: pldB [b3825]

151. Lysophospholipase L2 (2-acylglycerophosphoglycerol, n-C16:0) (LPLIPAL2G160)
   2-Acyl-sn-glycero-3-phosphoglycerol (n-C16:0) + H2O + 0.699847 prot_pool → Glycerophosphoglycerol + H+ + Hexadecanoate (n-C16:0)  (cytosol)
   Genes: pldB [b3825]

152. Lysophospholipase L2 (2-acylglycerophosphoglycerol, n-C16:1) (LPLIPAL2G161)
   2-Acyl-sn-glycero-3-phosphoglycerol (n-C16:1) + H2O + 0.699847 prot_pool → Glycerophosphoglycerol + H+ + Hexadecenoate (n-C16:1)  (cytosol)
   Genes: pldB [b3825]

153. Lysophospholipase L2 (2-acylglycerophosphoglycerol, n-C18:0) (LPLIPAL2G180)
   2-Acyl-sn-glycero-3-phosphoglycerol (n-C18:0) + H2O + 0.699847 prot_pool → Glycerophosphoglycerol + H+ + Octadecanoate (n-C18:0)  (cytosol)
   Genes: pldB [b3825]

154. Lysophospholipase L2 (2-acylglycerophosphoglycerol, n-C18:1) (LPLIPAL2G181)
   2-Acyl-sn-glycero-3-phosphoglycerol (n-C18:1) + H2O + 0.699847 prot_pool → Glycerophosphoglycerol + H+ + Octadecenoate (n-C18:1)  (cytosol)
   Genes: pldB [b3825]

155. Phosphatidylglycerol phosphate phosphatase (periplasm, n-C14:0) (PGPP120pp), EC 3.1.3.27
   H2O [periplasm] + Phosphatidylglycerophosphate (didodecanoyl, n-C12:0) [periplasm] + 0.224745 prot_pool [cytosol] → Phosphatidylglycerol (didodecanoyl, n-C12:0) [periplasm] + Phosphate [periplasm]
   Genes: pgpA [b0418] or pgpB [b1278]

156. Cardiolipin synthase (periplasmic, n-C12:0) (CLPNS120pp)
   2 Phosphatidylglycerol (didodecanoyl, n-C12:0) [periplasm] + 1.22113 prot_pool [cytosol] → Cardiolipin (tetradodecanoyl, n-C12:0) [periplasm] + Glycerol [periplasm]
   Genes: clsB [b0789] or clsA [b1249]

157. Cardiolipin hydrolase (periplasm, n-C12:0) (CLPNH120pp)
   Cardiolipin (tetradodecanoyl, n-C12:0) + H2O → H+ + 1,2-didodecanoyl-sn-glycerol 3-phosphate + Phosphatidylglycerol (didodecanoyl, n-C12:0)  (periplasm)

158. Phosphatidate phosphatase (periplasmic, n-C12:0) (PAPA120pp)
   H2O [periplasm] + 1,2-didodecanoyl-sn-glycerol 3-phosphate [periplasm] + 0.417449 prot_pool [cytosol] → 1,2-Diacyl-sn-glycerol (didodecanoyl, n-C12:0) [periplasm] + Phosphate [periplasm]
   Genes: pgpB [b1278]

159. Phospholipase A1 (phosphatidate, n-C12:0) (periplasm) (PLIPA1A120pp), EC 3.1.1.32
   H2O [periplasm] + 1,2-didodecanoyl-sn-glycerol 3-phosphate [periplasm] + 0.109666 prot_pool [cytosol] → 2-dodecanoyl-sn-glycerol 3-phosphate [periplasm] + Dodecanoate (n-C12:0) [periplasm]
   Genes: pldA [b3821]

160. Phospholipase A2 (phosphatidate, n-C12:0) (periplasm) (PLIPA2A120pp), EC 3.1.1.4
   H2O [periplasm] + 1,2-didodecanoyl-sn-glycerol 3-phosphate [periplasm] + 0.0492617 prot_pool [cytosol] → 1-dodecanoyl-sn-glycerol 3-phosphate [periplasm] + Dodecanoate (n-C12:0) [periplasm] + H+ [periplasm]
   Genes: pldA [b3821]

161. Lysophospholipase L1 (2-acylglycerophosphotidate, n-C12:0) (periplasm) (LPLIPAL1A120pp), EC 3.1.1.5
   1-dodecanoyl-sn-glycerol 3-phosphate [periplasm] + H2O [periplasm] + 0.424131 prot_pool [cytosol] → Dodecanoate (n-C12:0) [periplasm] + Glycerol 3-phosphate [periplasm] + H+ [periplasm]
   Genes: tesA [b0494]

162. Phospholipase A1 (phosphatidylglycerol, n-C12:0) (periplasm) (PLIPA1G120pp)
   H2O [periplasm] + Phosphatidylglycerol (didodecanoyl, n-C12:0) [periplasm] + 0.109666 prot_pool [cytosol] → 2-Acyl-sn-glycero-3-phosphoglycerol (n-C12:0) [periplasm] + Dodecanoate (n-C12:0) [periplasm] + H+ [periplasm]
   Genes: pldA [b3821]

163. Phospholipase A2 (phosphatidylglycerol, n-C12:0) (periplasm) (PLIPA2G120pp)
   H2O [periplasm] + Phosphatidylglycerol (didodecanoyl, n-C12:0) [periplasm] + 0.109666 prot_pool [cytosol] → 1-Acyl-sn-glycero-3-phosphoglycerol (n-C12:0) [periplasm] + Dodecanoate (n-C12:0) [periplasm] + H+ [periplasm]
   Genes: pldA [b3821]

164. Lysophospholipase L1 (2-acylglycerophosphoglycerol, n-C12:0) (periplasm) (LPLIPAL1G120pp)
   1-Acyl-sn-glycero-3-phosphoglycerol (n-C12:0) [periplasm] + H2O [periplasm] + 1.0645 prot_pool [cytosol] → Dodecanoate (n-C12:0) [periplasm] + Glycerophosphoglycerol [periplasm] + H+ [periplasm]
   Genes: tesA [b0494]

165. Glycerophosphodiester phosphodiesterase (Glycerophosphoglycerol) (GPDDA4pp), EC 3.1.4.46
   Glycerophosphoglycerol [periplasm] + H2O [periplasm] + 3.43796 prot_pool [cytosol] → Glycerol 3-phosphate [periplasm] + Glycerol [periplasm] + H+ [periplasm]
   Genes: glpQ [b2239]

166. Cardiolipin synthase (periplasmic, n-C12:0) (reversible) (CLPNS120pp_REV)
   Cardiolipin (tetradodecanoyl, n-C12:0) [periplasm] + Glycerol [periplasm] + 0.383494 prot_pool [cytosol] → 2 Phosphatidylglycerol (didodecanoyl, n-C12:0) [periplasm]
   Genes: clsB [b0789] or clsA [b1249]

167. Cardiolipin synthase (periplasmic, n-C14:0) (reversible) (CLPNS140pp_REV)
   Cardiolipin (tetratetradecanoyl, n-C14:0) [periplasm] + Glycerol [periplasm] + 0.383494 prot_pool [cytosol] → 2 Phosphatidylglycerol (ditetradecanoyl, n-C14:0) [periplasm]
   Genes: clsA [b1249] or clsB [b0789]

168. Cardiolipin synthase (periplasmic, n-C14:0) (CLPNS140pp)
   2 Phosphatidylglycerol (ditetradecanoyl, n-C14:0) [periplasm] + 5.4782 prot_pool [cytosol] → Cardiolipin (tetratetradecanoyl, n-C14:0) [periplasm] + Glycerol [periplasm]
   Genes: clsA [b1249] or clsB [b0789]

169. Cardiolipin hydrolase (periplasm, n-C14:0) (CLPNH140pp)
   Cardiolipin (tetratetradecanoyl, n-C14:0) + H2O → H+ + 1,2-ditetradecanoyl-sn-glycerol 3-phosphate + Phosphatidylglycerol (ditetradecanoyl, n-C14:0)  (periplasm)

170. Phosphatidate phosphatase (periplasmic, n-C14:0) (PAPA140pp)
   H2O [periplasm] + 1,2-ditetradecanoyl-sn-glycerol 3-phosphate [periplasm] + 0.429613 prot_pool [cytosol] → 1,2-Diacyl-sn-glycerol (ditetradecanoyl, n-C14:0) [periplasm] + Phosphate [periplasm]
   Genes: pgpB [b1278]

171. Phospholipase A1 (phosphatidate, n-C14:0) (periplasm) (PLIPA1A140pp), EC 3.1.1.32
   H2O [periplasm] + 1,2-ditetradecanoyl-sn-glycerol 3-phosphate [periplasm] + 0.109666 prot_pool [cytosol] → 2-tetradecanoyl-sn-glycerol 3-phosphate [periplasm] + Tetradecanoate (n-C14:0) [periplasm]
   Genes: pldA [b3821]

172. Phospholipase A2 (phosphatidate, n-C14:0) (periplasm) (PLIPA2A140pp), EC 3.1.1.4
   H2O [periplasm] + 1,2-ditetradecanoyl-sn-glycerol 3-phosphate [periplasm] + 0.0492617 prot_pool [cytosol] → 1-tetradecanoyl-sn-glycerol 3-phosphate [periplasm] + H+ [periplasm] + Tetradecanoate (n-C14:0) [periplasm]
   Genes: pldA [b3821]

173. Lysophospholipase L1 (2-acylglycerophosphotidate, n-C14:0) (periplasm) (LPLIPAL1A140pp), EC 3.1.1.5
   1-tetradecanoyl-sn-glycerol 3-phosphate [periplasm] + H2O [periplasm] + 0.424131 prot_pool [cytosol] → Glycerol 3-phosphate [periplasm] + H+ [periplasm] + Tetradecanoate (n-C14:0) [periplasm]
   Genes: tesA [b0494]

174. Phospholipase A1 (phosphatidylglycerol, n-C14:0) (periplasm) (PLIPA1G140pp)
   H2O [periplasm] + Phosphatidylglycerol (ditetradecanoyl, n-C14:0) [periplasm] + 0.109666 prot_pool [cytosol] → 2-Acyl-sn-glycero-3-phosphoglycerol (n-C14:0) [periplasm] + H+ [periplasm] + Tetradecanoate (n-C14:0) [periplasm]
   Genes: pldA [b3821]

175. Phospholipase A2 (phosphatidylglycerol, n-C14:0) (periplasm) (PLIPA2G140pp)
   H2O [periplasm] + Phosphatidylglycerol (ditetradecanoyl, n-C14:0) [periplasm] + 0.109666 prot_pool [cytosol] → 1-Acyl-sn-glycero-3-phosphoglycerol (n-C14:0) [periplasm] + H+ [periplasm] + Tetradecanoate (n-C14:0) [periplasm]
   Genes: pldA [b3821]

176. Lysophospholipase L1 (2-acylglycerophosphoglycerol, n-C14:0) (periplasm) (LPLIPAL1G140pp)
   1-Acyl-sn-glycero-3-phosphoglycerol (n-C14:0) [periplasm] + H2O [periplasm] + 1.21143 prot_pool [cytosol] → Glycerophosphoglycerol [periplasm] + H+ [periplasm] + Tetradecanoate (n-C14:0) [periplasm]
   Genes: tesA [b0494]

177. Cardiolipin synthase (periplasmic, n-C14:1) (reversible) (CLPNS141pp_REV)
   Cardiolipin (tetratetradec-7-enoyl, n-C14:1) [periplasm] + Glycerol [periplasm] + 0.383494 prot_pool [cytosol] → 2 Phosphatidylglycerol (ditetradec-7-enoyl, n-C14:1) [periplasm]
   Genes: clsA [b1249] or clsB [b0789]

178. Cardiolipin synthase (periplasmic, n-C14:1) (CLPNS141pp)
   2 Phosphatidylglycerol (ditetradec-7-enoyl, n-C14:1) [periplasm] + 0.845548 prot_pool [cytosol] → Cardiolipin (tetratetradec-7-enoyl, n-C14:1) [periplasm] + Glycerol [periplasm]
   Genes: clsA [b1249] or clsB [b0789]

179. Cardiolipin hydrolase (periplasm, n-C14:1) (CLPNH141pp)
   Cardiolipin (tetratetradec-7-enoyl, n-C14:1) + H2O → H+ + 1,2-ditetradec-7-enoyl-sn-glycerol 3-phosphate + Phosphatidylglycerol (ditetradec-7-enoyl, n-C14:1)  (periplasm)

180. Phosphatidate phosphatase (periplasmic, n-C14:1) (PAPA141pp)
   H2O [periplasm] + 1,2-ditetradec-7-enoyl-sn-glycerol 3-phosphate [periplasm] + 0.353737 prot_pool [cytosol] → 1,2-Diacyl-sn-glycerol (ditetradec-7-enoyl, n-C14:1) [periplasm] + Phosphate [periplasm]
   Genes: pgpB [b1278]

181. Phospholipase A1 (phosphatidate, n-C14:1) (periplasm) (PLIPA1A141pp), EC 3.1.1.32
   H2O [periplasm] + 1,2-ditetradec-7-enoyl-sn-glycerol 3-phosphate [periplasm] + 0.109666 prot_pool [cytosol] → 2-tetradec-7-enoyl-sn-glycerol 3-phosphate [periplasm] + Tetradecenoate (n-C14:1) [periplasm]
   Genes: pldA [b3821]

182. Phospholipase A2 (phosphatidate, n-C14:1) (periplasm) (PLIPA2A141pp), EC 3.1.1.4
   H2O [periplasm] + 1,2-ditetradec-7-enoyl-sn-glycerol 3-phosphate [periplasm] + 0.0492617 prot_pool [cytosol] → 1-tetradec-7-enoyl-sn-glycerol 3-phosphate [periplasm] + H+ [periplasm] + Tetradecenoate (n-C14:1) [periplasm]
   Genes: pldA [b3821]

183. Lysophospholipase L1 (2-acylglycerophosphotidate, n-C14:1) (periplasm) (LPLIPAL1A141pp), EC 3.1.1.5
   1-tetradec-7-enoyl-sn-glycerol 3-phosphate [periplasm] + H2O [periplasm] + 0.424131 prot_pool [cytosol] → Glycerol 3-phosphate [periplasm] + H+ [periplasm] + Tetradecenoate (n-C14:1) [periplasm]
   Genes: tesA [b0494]

184. Phospholipase A1 (phosphatidylglycerol, n-C14:1) (periplasm) (PLIPA1G141pp)
   H2O [periplasm] + Phosphatidylglycerol (ditetradec-7-enoyl, n-C14:1) [periplasm] + 0.109666 prot_pool [cytosol] → 2-Acyl-sn-glycero-3-phosphoglycerol (n-C14:1) [periplasm] + H+ [periplasm] + Tetradecenoate (n-C14:1) [periplasm]
   Genes: pldA [b3821]

185. Phospholipase A2 (phosphatidylglycerol, n-C14:1) (periplasm) (PLIPA2G141pp)
   H2O [periplasm] + Phosphatidylglycerol (ditetradec-7-enoyl, n-C14:1) [periplasm] + 0.109666 prot_pool [cytosol] → 1-Acyl-sn-glycero-3-phosphoglycerol (n-C14:1) [periplasm] + H+ [periplasm] + Tetradecenoate (n-C14:1) [periplasm]
   Genes: pldA [b3821]

186. Lysophospholipase L1 (2-acylglycerophosphoglycerol, n-C14:1) (periplasm) (LPLIPAL1G141pp)
   1-Acyl-sn-glycero-3-phosphoglycerol (n-C14:1) [periplasm] + H2O [periplasm] + 0.712847 prot_pool [cytosol] → Glycerophosphoglycerol [periplasm] + H+ [periplasm] + Tetradecenoate (n-C14:1) [periplasm]
   Genes: tesA [b0494]

187. Cardiolipin synthase (periplasmic, n-C16:0) (reversible) (CLPNS160pp_REV)
   Cardiolipin (tetrahexadecanoyl, n-C16:0) [periplasm] + Glycerol [periplasm] + 0.383494 prot_pool [cytosol] → 2 Phosphatidylglycerol (dihexadecanoyl, n-C16:0) [periplasm]
   Genes: clsB [b0789] or clsA [b1249]

188. Apolipoprotein N-acyltransferase (phosphatidylglycerol, periplasm) (ALPATG160pp)
   Applipoprotein [periplasm] + Phosphatidylglycerol (dihexadecanoyl, n-C16:0) [periplasm] + 3.66283 prot_pool [cytosol] → 2-Acyl-sn-glycero-3-phosphoglycerol (n-C16:0) [periplasm] + Lipoprotein [periplasm]
   Genes: lpp [b1677] and lnt [b0657]

189. Cardiolipin synthase (periplasmic, n-C16:0) (CLPNS160pp)
   2 Phosphatidylglycerol (dihexadecanoyl, n-C16:0) [periplasm] + 6.36517 prot_pool [cytosol] → Cardiolipin (tetrahexadecanoyl, n-C16:0) [periplasm] + Glycerol [periplasm]
   Genes: clsB [b0789] or clsA [b1249]

190. Cardiolipin hydrolase (periplasm, n-C16:0) (CLPNH160pp)
   Cardiolipin (tetrahexadecanoyl, n-C16:0) + H2O → H+ + 1,2-dihexadecanoyl-sn-glycerol 3-phosphate + Phosphatidylglycerol (dihexadecanoyl, n-C16:0)  (periplasm)

191. Phosphatidate phosphatase (periplasmic, n-C16:0) (PAPA160pp), EC 3.1.3.4
   H2O [periplasm] + 1,2-dihexadecanoyl-sn-glycerol 3-phosphate [periplasm] + 0.0227723 prot_pool [cytosol] → 1,2-Diacyl-sn-glycerol (dihexadecanoyl, n-C16:0) [periplasm] + Phosphate [periplasm]
   Genes: pgpB [b1278]

192. Phospholipase A1 (phosphatidate, n-C16:0) (periplasm) (PLIPA1A160pp), EC 3.1.1.32
   H2O [periplasm] + 1,2-dihexadecanoyl-sn-glycerol 3-phosphate [periplasm] + 0.109666 prot_pool [cytosol] → 2-hexadecanoyl-sn-glycerol 3-phosphate [periplasm] + Hexadecanoate (n-C16:0) [periplasm]
   Genes: pldA [b3821]

193. Phospholipase A2 (phosphatidate, n-C16:0) (periplasm) (PLIPA2A160pp), EC 3.1.1.4
   H2O [periplasm] + 1,2-dihexadecanoyl-sn-glycerol 3-phosphate [periplasm] + 0.0492617 prot_pool [cytosol] → 1-hexadecanoyl-sn-glycerol 3-phosphate [periplasm] + H+ [periplasm] + Hexadecanoate (n-C16:0) [periplasm]
   Genes: pldA [b3821]

194. Lysophospholipase L1 (2-acylglycerophosphotidate, n-C16:0) (periplasm) (LPLIPAL1A160pp), EC 3.1.1.5
   1-hexadecanoyl-sn-glycerol 3-phosphate [periplasm] + H2O [periplasm] + 0.424131 prot_pool [cytosol] → Glycerol 3-phosphate [periplasm] + H+ [periplasm] + Hexadecanoate (n-C16:0) [periplasm]
   Genes: tesA [b0494]

195. Phospholipase A1 (phosphatidylglycerol, n-C16:0) (periplasm) (PLIPA1G160pp)
   H2O [periplasm] + Phosphatidylglycerol (dihexadecanoyl, n-C16:0) [periplasm] + 0.109666 prot_pool [cytosol] → 2-Acyl-sn-glycero-3-phosphoglycerol (n-C16:0) [periplasm] + H+ [periplasm] + Hexadecanoate (n-C16:0) [periplasm]
   Genes: pldA [b3821]

196. Phospholipase A2 (phosphatidylglycerol, n-C16:0) (periplasm) (PLIPA2G160pp)
   H2O [periplasm] + Phosphatidylglycerol (dihexadecanoyl, n-C16:0) [periplasm] + 0.109666 prot_pool [cytosol] → 1-Acyl-sn-glycero-3-phosphoglycerol (n-C16:0) [periplasm] + H+ [periplasm] + Hexadecanoate (n-C16:0) [periplasm]
   Genes: pldA [b3821]

197. Lysophospholipase L1 (2-acylglycerophosphoglycerol, n-C16:0) (periplasm) (LPLIPAL1G160pp)
   1-Acyl-sn-glycero-3-phosphoglycerol (n-C16:0) [periplasm] + H2O [periplasm] + 1.2721 prot_pool [cytosol] → Glycerophosphoglycerol [periplasm] + H+ [periplasm] + Hexadecanoate (n-C16:0) [periplasm]
   Genes: tesA [b0494]

198. Cardiolipin synthase (periplasmic, n-C16:1) (reversible) (CLPNS161pp_REV)
   Cardiolipin (tetrahexadec-9-enoyl, n-C16:1) [periplasm] + Glycerol [periplasm] + 0.383494 prot_pool [cytosol] → 2 Phosphatidylglycerol (dihexadec-9-enoyl, n-C16:1) [periplasm]
   Genes: clsA [b1249] or clsB [b0789]

199. Cardiolipin synthase (periplasmic, n-C16:1) (CLPNS161pp)
   2 Phosphatidylglycerol (dihexadec-9-enoyl, n-C16:1) [periplasm] + 9.94862 prot_pool [cytosol] → Cardiolipin (tetrahexadec-9-enoyl, n-C16:1) [periplasm] + Glycerol [periplasm]
   Genes: clsA [b1249] or clsB [b0789]

200. Cardiolipin hydrolase (periplasm, n-C16:1) (CLPNH161pp)
   Cardiolipin (tetrahexadec-9-enoyl, n-C16:1) + H2O → H+ + 1,2-dihexadec-9-enoyl-sn-glycerol 3-phosphate + Phosphatidylglycerol (dihexadec-9-enoyl, n-C16:1)  (periplasm)

201. Phosphatidate phosphatase (periplasmic, n-C16:1) (PAPA161pp)
   H2O [periplasm] + 1,2-dihexadec-9-enoyl-sn-glycerol 3-phosphate [periplasm] + 0.383674 prot_pool [cytosol] → 1,2-Diacyl-sn-glycerol (dihexadec-9-enoyl, n-C16:1) [periplasm] + Phosphate [periplasm]
   Genes: pgpB [b1278]

202. Phospholipase A1 (phosphatidate, n-C16:1) (periplasm) (PLIPA1A161pp)
   H2O [periplasm] + 1,2-dihexadec-9-enoyl-sn-glycerol 3-phosphate [periplasm] + 0.109666 prot_pool [cytosol] → 2-hexadec-9-enoyl-sn-glycerol 3-phosphate [periplasm] + Hexadecenoate (n-C16:1) [periplasm]
   Genes: pldA [b3821]

203. Phospholipase A2 (phosphatidate, n-C16:1) (periplasm) (PLIPA2A161pp)
   H2O [periplasm] + 1,2-dihexadec-9-enoyl-sn-glycerol 3-phosphate [periplasm] + 0.109666 prot_pool [cytosol] → 1-hexadec-9-enoyl-sn-glycerol 3-phosphate [periplasm] + H+ [periplasm] + Hexadecenoate (n-C16:1) [periplasm]
   Genes: pldA [b3821]

204. Lysophospholipase L1 (2-acylglycerophosphotidate, n-C16:1) (periplasm) (LPLIPAL1A161pp)
   1-hexadec-9-enoyl-sn-glycerol 3-phosphate [periplasm] + H2O [periplasm] + 0.000580678 prot_pool [cytosol] → Glycerol 3-phosphate [periplasm] + H+ [periplasm] + Hexadecenoate (n-C16:1) [periplasm]
   Genes: tesA [b0494]

205. Phospholipase A1 (phosphatidylglycerol, n-C16:1) (periplasm) (PLIPA1G161pp)
   H2O [periplasm] + Phosphatidylglycerol (dihexadec-9-enoyl, n-C16:1) [periplasm] + 0.109666 prot_pool [cytosol] → 2-Acyl-sn-glycero-3-phosphoglycerol (n-C16:1) [periplasm] + H+ [periplasm] + Hexadecenoate (n-C16:1) [periplasm]
   Genes: pldA [b3821]

206. Phospholipase A2 (phosphatidylglycerol, n-C16:1) (periplasm) (PLIPA2G161pp)
   H2O [periplasm] + Phosphatidylglycerol (dihexadec-9-enoyl, n-C16:1) [periplasm] + 0.109666 prot_pool [cytosol] → 1-Acyl-sn-glycero-3-phosphoglycerol (n-C16:1) [periplasm] + H+ [periplasm] + Hexadecenoate (n-C16:1) [periplasm]
   Genes: pldA [b3821]

207. Lysophospholipase L1 (2-acylglycerophosphoglycerol, n-C16:1) (periplasm) (LPLIPAL1G161pp)
   1-Acyl-sn-glycero-3-phosphoglycerol (n-C16:1) [periplasm] + H2O [periplasm] + 0.773945 prot_pool [cytosol] → Glycerophosphoglycerol [periplasm] + H+ [periplasm] + Hexadecenoate (n-C16:1) [periplasm]
   Genes: tesA [b0494]

208. Cardiolipin synthase (periplasmic, n-C18:0) (reversible) (CLPNS180pp_REV)
   Cardiolipin (tetraoctadecanoyl, n-C18:0) [periplasm] + Glycerol [periplasm] + 0.383494 prot_pool [cytosol] → 2 Phosphatidylglycerol (dioctadecanoyl, n-C18:0) [periplasm]
   Genes: clsA [b1249] or clsB [b0789]

209. Cardiolipin synthase (periplasmic, n-C18:0) (CLPNS180pp)
   2 Phosphatidylglycerol (dioctadecanoyl, n-C18:0) [periplasm] + 9.94862 prot_pool [cytosol] → Cardiolipin (tetraoctadecanoyl, n-C18:0) [periplasm] + Glycerol [periplasm]
   Genes: clsA [b1249] or clsB [b0789]

210. Cardiolipin hydrolase (periplasm, n-C18:0) (CLPNH180pp)
   Cardiolipin (tetraoctadecanoyl, n-C18:0) + H2O → H+ + 1,2-dioctadecanoyl-sn-glycerol 3-phosphate + Phosphatidylglycerol (dioctadecanoyl, n-C18:0)  (periplasm)

211. Phosphatidate phosphatase (periplasmic, n-C18:0) (PAPA180pp)
   H2O [periplasm] + 1,2-dioctadecanoyl-sn-glycerol 3-phosphate [periplasm] + 0.903878 prot_pool [cytosol] → 1,2-Diacyl-sn-glycerol (dioctadecanoyl, n-C18:0) [periplasm] + Phosphate [periplasm]
   Genes: pgpB [b1278]

212. Phospholipase A1 (phosphatidate, n-C18:0) (periplasm) (PLIPA1A180pp), EC 3.1.1.32
   H2O [periplasm] + 1,2-dioctadecanoyl-sn-glycerol 3-phosphate [periplasm] + 0.109666 prot_pool [cytosol] → 2-octadecanoyl-sn-glycerol 3-phosphate [periplasm] + Octadecanoate (n-C18:0) [periplasm]
   Genes: pldA [b3821]

213. Phospholipase A2 (phosphatidate, n-C18:0) (periplasm) (PLIPA2A180pp), EC 3.1.1.4
   H2O [periplasm] + 1,2-dioctadecanoyl-sn-glycerol 3-phosphate [periplasm] + 0.0492617 prot_pool [cytosol] → 1-octadecanoyl-sn-glycerol 3-phosphate [periplasm] + H+ [periplasm] + Octadecanoate (n-C18:0) [periplasm]
   Genes: pldA [b3821]

214. Lysophospholipase L1 (2-acylglycerophosphotidate, n-C18:0) (periplasm) (LPLIPAL1A180pp), EC 3.1.1.5
   1-octadecanoyl-sn-glycerol 3-phosphate [periplasm] + H2O [periplasm] + 0.424131 prot_pool [cytosol] → Glycerol 3-phosphate [periplasm] + H+ [periplasm] + Octadecanoate (n-C18:0) [periplasm]
   Genes: tesA [b0494]

215. Phospholipase A1 (phosphatidylglycerol, n-C18:0) (periplasm) (PLIPA1G180pp)
   H2O [periplasm] + Phosphatidylglycerol (dioctadecanoyl, n-C18:0) [periplasm] + 0.109666 prot_pool [cytosol] → 2-Acyl-sn-glycero-3-phosphoglycerol (n-C18:0) [periplasm] + H+ [periplasm] + Octadecanoate (n-C18:0) [periplasm]
   Genes: pldA [b3821]

216. Phospholipase A2 (phosphatidylglycerol, n-C18:0) (periplasm) (PLIPA2G180pp)
   H2O [periplasm] + Phosphatidylglycerol (dioctadecanoyl, n-C18:0) [periplasm] + 0.109666 prot_pool [cytosol] → 1-Acyl-sn-glycero-3-phosphoglycerol (n-C18:0) [periplasm] + H+ [periplasm] + Octadecanoate (n-C18:0) [periplasm]
   Genes: pldA [b3821]

217. Lysophospholipase L1 (2-acylglycerophosphoglycerol, n-C18:0) (periplasm) (LPLIPAL1G180pp)
   1-Acyl-sn-glycero-3-phosphoglycerol (n-C18:0) [periplasm] + H2O [periplasm] + 1.31357 prot_pool [cytosol] → Glycerophosphoglycerol [periplasm] + H+ [periplasm] + Octadecanoate (n-C18:0) [periplasm]
   Genes: tesA [b0494]

218. Cardiolipin synthase (periplasmic, n-C18:1) (reversible) (CLPNS181pp_REV)
   Cardiolipin (tetraoctadec-11-enoyl, n-C18:1) [periplasm] + Glycerol [periplasm] + 0.383494 prot_pool [cytosol] → 2 Phosphatidylglycerol (dioctadec-11-enoyl, n-C18:1) [periplasm]
   Genes: clsA [b1249] or clsB [b0789]

219. Cardiolipin synthase (periplasmic, n-C18:1) (CLPNS181pp)
   2 Phosphatidylglycerol (dioctadec-11-enoyl, n-C18:1) [periplasm] + 9.94862 prot_pool [cytosol] → Cardiolipin (tetraoctadec-11-enoyl, n-C18:1) [periplasm] + Glycerol [periplasm]
   Genes: clsA [b1249] or clsB [b0789]

220. Cardiolipin hydrolase (periplasm, n-C18:1) (CLPNH181pp)
   Cardiolipin (tetraoctadec-11-enoyl, n-C18:1) + H2O → H+ + 1,2-dioctadec-11-enoyl-sn-glycerol 3-phosphate + Phosphatidylglycerol (dioctadec-11-enoyl, n-C18:1)  (periplasm)

221. Phosphatidate phosphatase (periplasmic, n-C18:1) (PAPA181pp)
   H2O [periplasm] + 1,2-dioctadec-11-enoyl-sn-glycerol 3-phosphate [periplasm] + 0.411001 prot_pool [cytosol] → 1,2-Diacyl-sn-glycerol (dioctadec-11-enoyl, n-C18:1) [periplasm] + Phosphate [periplasm]
   Genes: pgpB [b1278]

222. Phospholipase A1 (phosphatidate, n-C18:1) (periplasm) (PLIPA1A181pp)
   H2O [periplasm] + 1,2-dioctadec-11-enoyl-sn-glycerol 3-phosphate [periplasm] + 0.109666 prot_pool [cytosol] → 2-octadec-11-enoyl-sn-glycerol 3-phosphate [periplasm] + Octadecenoate (n-C18:1) [periplasm]
   Genes: pldA [b3821]

223. Phospholipase A2 (phosphatidate, n-C18:1) (periplasm) (PLIPA2A181pp)
   H2O [periplasm] + 1,2-dioctadec-11-enoyl-sn-glycerol 3-phosphate [periplasm] + 0.109666 prot_pool [cytosol] → 1-octadec-11-enoyl-sn-glycerol 3-phosphate [periplasm] + H+ [periplasm] + Octadecenoate (n-C18:1) [periplasm]
   Genes: pldA [b3821]

224. Lysophospholipase L1 (2-acylglycerophosphotidate, n-C18:1) (periplasm) (LPLIPAL1A181pp)
   1-octadec-11-enoyl-sn-glycerol 3-phosphate [periplasm] + H2O [periplasm] + 0.000580678 prot_pool [cytosol] → Glycerol 3-phosphate [periplasm] + H+ [periplasm] + Octadecenoate (n-C18:1) [periplasm]
   Genes: tesA [b0494]

225. Phospholipase A1 (phosphatidylglycerol, n-C18:1) (periplasm) (PLIPA1G181pp)
   H2O [periplasm] + Phosphatidylglycerol (dioctadec-11-enoyl, n-C18:1) [periplasm] + 0.109666 prot_pool [cytosol] → 2-Acyl-sn-glycero-3-phosphoglycerol (n-C18:1) [periplasm] + H+ [periplasm] + Octadecenoate (n-C18:1) [periplasm]
   Genes: pldA [b3821]

226. Phospholipase A2 (phosphatidylglycerol, n-C18:1) (periplasm) (PLIPA2G181pp)
   H2O [periplasm] + Phosphatidylglycerol (dioctadec-11-enoyl, n-C18:1) [periplasm] + 0.109666 prot_pool [cytosol] → 1-Acyl-sn-glycero-3-phosphoglycerol (n-C18:1) [periplasm] + H+ [periplasm] + Octadecenoate (n-C18:1) [periplasm]
   Genes: pldA [b3821]

227. Lysophospholipase L1 (2-acylglycerophosphoglycerol, n-C18:1) (periplasm) (LPLIPAL1G181pp)
   1-Acyl-sn-glycero-3-phosphoglycerol (n-C18:1) [periplasm] + H2O [periplasm] + 0.900262 prot_pool [cytosol] → Glycerophosphoglycerol [periplasm] + H+ [periplasm] + Octadecenoate (n-C18:1) [periplasm]
   Genes: tesA [b0494]

228. Phosphatidylglycerol phosphate phosphatase (periplasm, n-C14:0) (PGPP140pp)
   H2O [periplasm] + Phosphatidylglycerophosphate (ditetradecanoyl, n-C14:0) [periplasm] + 0.224745 prot_pool [cytosol] → Phosphatidylglycerol (ditetradecanoyl, n-C14:0) [periplasm] + Phosphate [periplasm]
   Genes: pgpA [b0418] or pgpB [b1278]

229. Phosphatidylglycerol phosphate phosphatase (periplasm, n-C14:1) (PGPP141pp)
   H2O [periplasm] + Phosphatidylglycerophosphate (ditetradec-7-enoyl, n-C14:1) [periplasm] + 0.224745 prot_pool [cytosol] → Phosphatidylglycerol (ditetradec-7-enoyl, n-C14:1) [periplasm] + Phosphate [periplasm]
   Genes: pgpA [b0418] or pgpB [b1278]

230. Phosphatidylglycerol phosphate phosphatase (periplasm, n-C16:0) (PGPP160pp), EC 3.1.3.27
   H2O [periplasm] + Phosphatidylglycerophosphate (dihexadecanoyl, n-C16:0) [periplasm] + 0.224745 prot_pool [cytosol] → Phosphatidylglycerol (dihexadecanoyl, n-C16:0) [periplasm] + Phosphate [periplasm]
   Genes: pgpA [b0418] or pgpB [b1278]

231. Phosphatidylglycerol phosphate phosphatase (periplasm, n-C16:1) (PGPP161pp), EC 3.1.3.27
   H2O [periplasm] + Phosphatidylglycerophosphate (dihexadec-9-enoyl, n-C16:1) [periplasm] + 0.224745 prot_pool [cytosol] → Phosphatidylglycerol (dihexadec-9-enoyl, n-C16:1) [periplasm] + Phosphate [periplasm]
   Genes: pgpA [b0418] or pgpB [b1278]

232. Phosphatidylglycerol phosphate phosphatase (periplasm, n-C18:0) (PGPP180pp), EC 3.1.3.27
   H2O [periplasm] + Phosphatidylglycerophosphate (dioctadecanoyl, n-C18:0) [periplasm] + 0.224745 prot_pool [cytosol] → Phosphatidylglycerol (dioctadecanoyl, n-C18:0) [periplasm] + Phosphate [periplasm]
   Genes: pgpA [b0418] or pgpB [b1278]

233. Phosphatidylglycerol phosphate phosphatase (periplasm, n-C18:1) (PGPP181pp), EC 3.1.3.27
   H2O [periplasm] + Phosphatidylglycerophosphate (dioctadec-11-enoyl, n-C18:1) [periplasm] + 0.224745 prot_pool [cytosol] → Phosphatidylglycerol (dioctadec-11-enoyl, n-C18:1) [periplasm] + Phosphate [periplasm]
   Genes: pgpA [b0418] or pgpB [b1278]

234. Phospholipase A1 (phosphatidylethanolamine, n-C12:0) (periplasm) (PLIPA1E120pp)
   H2O [periplasm] + Phosphatidylethanolamine (didodecanoyl, n-C12:0) [periplasm] + 0.109666 prot_pool [cytosol] → 2-Acyl-sn-glycero-3-phosphoethanolamine (n-C12:0) [periplasm] + Dodecanoate (n-C12:0) [periplasm] + H+ [periplasm]
   Genes: pldA [b3821]

235. Phospholipase A1 (phosphatidylethanolamine, n-C14:0) (periplasm) (PLIPA1E140pp)
   H2O [periplasm] + Phosphatidylethanolamine (ditetradecanoyl, n-C14:0) [periplasm] + 0.109666 prot_pool [cytosol] → 2-Acyl-sn-glycero-3-phosphoethanolamine (n-C14:0) [periplasm] + H+ [periplasm] + Tetradecanoate (n-C14:0) [periplasm]
   Genes: pldA [b3821]

236. Phospholipase A1 (phosphatidylethanolamine, n-C14:1) (periplasm) (PLIPA1E141pp)
   H2O [periplasm] + Phosphatidylethanolamine (ditetradec-7-enoyl, n-C14:1) [periplasm] + 0.109666 prot_pool [cytosol] → 2-Acyl-sn-glycero-3-phosphoethanolamine (n-C14:1) [periplasm] + H+ [periplasm] + Tetradecenoate (n-C14:1) [periplasm]
   Genes: pldA [b3821]

237. Phospholipase A1 (phosphatidylethanolamine, n-C16:0) (periplasm) (PLIPA1E160pp), EC 3.1.1.32
   H2O [periplasm] + Phosphatidylethanolamine (dihexadecanoyl, n-C16:0) [periplasm] + 0.109666 prot_pool [cytosol] → 2-Acyl-sn-glycero-3-phosphoethanolamine (n-C16:0) [periplasm] + H+ [periplasm] + Hexadecanoate (n-C16:0) [periplasm]
   Genes: pldA [b3821]

238. Phospholipase A1 (phosphatidylethanolamine, n-C16:1) (periplasm) (PLIPA1E161pp)
   H2O [periplasm] + Phosphatidylethanolamine (dihexadec-9enoyl, n-C16:1) [periplasm] + 0.109666 prot_pool [cytosol] → 2-Acyl-sn-glycero-3-phosphoethanolamine (n-C16:1) [periplasm] + H+ [periplasm] + Hexadecenoate (n-C16:1) [periplasm]
   Genes: pldA [b3821]

239. Phospholipase A1 (phosphatidylethanolamine, n-C18:0) (periplasm) (PLIPA1E180pp), EC 3.1.1.32
   H2O [periplasm] + Phosphatidylethanolamine (dioctadecanoyl, n-C18:0) [periplasm] + 0.109666 prot_pool [cytosol] → 2-Acyl-sn-glycero-3-phosphoethanolamine (n-C18:0) [periplasm] + H+ [periplasm] + Octadecanoate (n-C18:0) [periplasm]
   Genes: pldA [b3821]

240. Phospholipase A1 (phosphatidylethanolamine, n-C18:1) (periplasm) (PLIPA1E181pp)
   H2O [periplasm] + Phosphatidylethanolamine (dioctadec-11-enoyl, n-C18:1) [periplasm] + 0.109666 prot_pool [cytosol] → 2-Acyl-sn-glycero-3-phosphoethanolamine (n-C18:1) [periplasm] + H+ [periplasm] + Octadecenoate (n-C18:1) [periplasm]
   Genes: pldA [b3821]

241. Phospholipase A2 (phosphatidylethanolamine, n-C12:0) (periplasm) (PLIPA2E120pp)
   H2O [periplasm] + Phosphatidylethanolamine (didodecanoyl, n-C12:0) [periplasm] + 0.109666 prot_pool [cytosol] → 1-Acyl-sn-glycero-3-phosphoethanolamine (n-C12:0) [periplasm] + Dodecanoate (n-C12:0) [periplasm] + H+ [periplasm]
   Genes: pldA [b3821]

242. Lysophospholipase L1 (2-acylglycerophosphoethanolamine, n-C12:0) (periplasm) (LPLIPAL1E120pp)
   1-Acyl-sn-glycero-3-phosphoethanolamine (n-C12:0) [periplasm] + H2O [periplasm] + 1.03837 prot_pool [cytosol] → Dodecanoate (n-C12:0) [periplasm] + Sn-Glycero-3-phosphoethanolamine [periplasm] + H+ [periplasm]
   Genes: tesA [b0494]

243. Glycerophosphodiester phosphodiesterase (Glycerophosphoethanolamine) (GPDDA2pp), EC 3.1.4.46, 3.1.4.2
   Sn-Glycero-3-phosphoethanolamine [periplasm] + H2O [periplasm] + 0.0515694 prot_pool [cytosol] → Ethanolamine [periplasm] + Glycerol 3-phosphate [periplasm] + H+ [periplasm]
   Genes: glpQ [b2239]

244. Phospholipase A2 (phosphatidylethanolamine, n-C14:0) (periplasm) (PLIPA2E140pp)
   H2O [periplasm] + Phosphatidylethanolamine (ditetradecanoyl, n-C14:0) [periplasm] + 0.109666 prot_pool [cytosol] → 1-Acyl-sn-glycero-3-phosphoethanolamine (n-C14:0) [periplasm] + H+ [periplasm] + Tetradecanoate (n-C14:0) [periplasm]
   Genes: pldA [b3821]

245. Lysophospholipase L1 (2-acylglycerophosphoethanolamine, n-C14:0) (periplasm) (LPLIPAL1E140pp)
   1-Acyl-sn-glycero-3-phosphoethanolamine (n-C14:0) [periplasm] + H2O [periplasm] + 1.15743 prot_pool [cytosol] → Sn-Glycero-3-phosphoethanolamine [periplasm] + H+ [periplasm] + Tetradecanoate (n-C14:0) [periplasm]
   Genes: tesA [b0494]

246. Phospholipase A2 (phosphatidylethanolamine, n-C14:1) (periplasm) (PLIPA2E141pp)
   H2O [periplasm] + Phosphatidylethanolamine (ditetradec-7-enoyl, n-C14:1) [periplasm] + 0.109666 prot_pool [cytosol] → 1-Acyl-sn-glycero-3-phosphoethanolamine (n-C14:1) [periplasm] + H+ [periplasm] + Tetradecenoate (n-C14:1) [periplasm]
   Genes: pldA [b3821]

247. Lysophospholipase L1 (2-acylglycerophosphoethanolamine, n-C14:1) (periplasm) (LPLIPAL1E141pp)
   1-Acyl-sn-glycero-3-phosphoethanolamine (n-C14:1) [periplasm] + H2O [periplasm] + 0.752778 prot_pool [cytosol] → Sn-Glycero-3-phosphoethanolamine [periplasm] + H+ [periplasm] + Tetradecenoate (n-C14:1) [periplasm]
   Genes: tesA [b0494]

248. Phospholipase A2 (phosphatidylethanolamine, n-C16:0) (periplasm) (PLIPA2E160pp)
   H2O [periplasm] + Phosphatidylethanolamine (dihexadecanoyl, n-C16:0) [periplasm] + 0.109666 prot_pool [cytosol] → 1-Acyl-sn-glycero-3-phosphoethanolamine (n-C16:0) [periplasm] + H+ [periplasm] + Hexadecanoate (n-C16:0) [periplasm]
   Genes: pldA [b3821]

249. Lysophospholipase L1 (2-acylglycerophosphoethanolamine, n-C16:0) (periplasm) (LPLIPAL1E160pp)
   1-Acyl-sn-glycero-3-phosphoethanolamine (n-C16:0) [periplasm] + H2O [periplasm] + 1.18203 prot_pool [cytosol] → Sn-Glycero-3-phosphoethanolamine [periplasm] + H+ [periplasm] + Hexadecanoate (n-C16:0) [periplasm]
   Genes: tesA [b0494]

250. Phospholipase A2 (phosphatidylethanolamine, n-C16:1) (periplasm) (PLIPA2E161pp)
   H2O [periplasm] + Phosphatidylethanolamine (dihexadec-9enoyl, n-C16:1) [periplasm] + 0.109666 prot_pool [cytosol] → 1-Acyl-sn-glycero-3-phosphoethanolamine (n-C16:1) [periplasm] + H+ [periplasm] + Hexadecenoate (n-C16:1) [periplasm]
   Genes: pldA [b3821]

251. Lysophospholipase L1 (2-acylglycerophosphoethanolamine, n-C16:1) (periplasm) (LPLIPAL1E161pp)
   1-Acyl-sn-glycero-3-phosphoethanolamine (n-C16:1) [periplasm] + H2O [periplasm] + 0.939076 prot_pool [cytosol] → Sn-Glycero-3-phosphoethanolamine [periplasm] + H+ [periplasm] + Hexadecenoate (n-C16:1) [periplasm]
   Genes: tesA [b0494]

252. Phospholipase A2 (phosphatidylethanolamine, n-C18:0) (periplasm) (PLIPA2E180pp)
   H2O [periplasm] + Phosphatidylethanolamine (dioctadecanoyl, n-C18:0) [periplasm] + 0.109666 prot_pool [cytosol] → 1-Acyl-sn-glycero-3-phosphoethanolamine (n-C18:0) [periplasm] + H+ [periplasm] + Octadecanoate (n-C18:0) [periplasm]
   Genes: pldA [b3821]

253. Lysophospholipase L1 (2-acylglycerophosphoethanolamine, n-C18:0) (periplasm) (LPLIPAL1E180pp)
   1-Acyl-sn-glycero-3-phosphoethanolamine (n-C18:0) [periplasm] + H2O [periplasm] + 1.21305 prot_pool [cytosol] → Sn-Glycero-3-phosphoethanolamine [periplasm] + H+ [periplasm] + Octadecanoate (n-C18:0) [periplasm]
   Genes: tesA [b0494]

254. Phospholipase A2 (phosphatidylethanolamine, n-C18:1) (periplasm) (PLIPA2E181pp)
   H2O [periplasm] + Phosphatidylethanolamine (dioctadec-11-enoyl, n-C18:1) [periplasm] + 0.109666 prot_pool [cytosol] → 1-Acyl-sn-glycero-3-phosphoethanolamine (n-C18:1) [periplasm] + H+ [periplasm] + Octadecenoate (n-C18:1) [periplasm]
   Genes: pldA [b3821]

255. Lysophospholipase L1 (2-acylglycerophosphoethanolamine, n-C18:1) (periplasm) (LPLIPAL1E181pp)
   1-Acyl-sn-glycero-3-phosphoethanolamine (n-C18:1) [periplasm] + H2O [periplasm] + 0.674661 prot_pool [cytosol] → Sn-Glycero-3-phosphoethanolamine [periplasm] + H+ [periplasm] + Octadecenoate (n-C18:1) [periplasm]
   Genes: tesA [b0494]